One subsystem of iZM4_478 (danlab-uw/zmRBA), a genome-scale metabolic model of Zymomonas mobilis subsp. mobilis ZM4 = ATCC 31821: 11 reactions and 13 genes.

reaction | equation | compartment | EC | gene rule | PMID
N-formyl-L-glutamate amidohydrolase | N-Formyl-L-glutamate + H2O -> Formate + L-Glutamate + 2 H+ | cytoplasm | 3.5.1.68 | ZMO1181 or ZMO1395 | -
histidinol-phosphate transaminase | L-Glutamate + 3-(Imidazol-4-yl)-2-oxopropyl phosphate -> 2-Oxoglutarate + L-Histidinol phosphate | cytoplasm | 2.6.1.9 | ZMO0421 | -
histidinol-phosphatase | H2O + L-Histidinol phosphate -> L-Histidinol + Phosphate | cytoplasm | 3.1.3.15 | ZMO1518 | -
histidinol dehydrogenase | H2O + L-Histidinol + 2 NAD+ -> 3 H+ + L-Histidine + 2 NADH | cytoplasm | 1.1.1.23 | ZMO1551 | -
phosphoribosylpyrophosphate synthetase | ATP + alpha-D-Ribose 5-phosphate <-> AMP + H+ + 5-Phospho-alpha-D-ribose 1-diphosphate | cytoplasm | 2.7.6.1 | ZMO1519 | -
ATP phosphoribosyltransferase | ATP + 5-Phospho-alpha-D-ribose 1-diphosphate -> Diphosphate + 1-(5-Phosphoribosyl)-ATP | cytoplasm | 2.4.2.17 | ZMO1550 | -
phosphoribosyl-ATP pyrophosphatase | H2O + 1-(5-Phosphoribosyl)-ATP -> H+ + Diphosphate + 1-(5-Phosphoribosyl)-AMP | cytoplasm | 3.6.1.31 | ZMO1499 | -
phosphoribosyl-AMP cyclohydrolase | H2O + 1-(5-Phosphoribosyl)-AMP -> 1-(5-Phosphoribosyl)-5-[(5-phosphoribosylamino)methylideneamino]imidazole-4-carboxamide | cytoplasm | 3.5.4.19 | ZMO1178 | -
1-(5-phosphoribosyl)-5-[(5-phosphoribosylamino)methylideneamino)imidazole-4-carboxamide isomerase | 1-(5-Phosphoribosyl)-5-[(5-phosphoribosylamino)methylideneamino]imidazole-4-carboxamide <-> 5-[(5-phospho-1-deoxyribulos-1-ylamino)methylideneamino]-1-(5-phosphoribosyl)imidazole-4-carboxamide | cytoplasm | 5.3.1.16 | ZMO1501 | -
Imidazole-glycerol-3-phosphate synthase | L-Glutamine + 5-[(5-phospho-1-deoxyribulos-1-ylamino)methylideneamino]-1-(5-phosphoribosyl)imidazole-4-carboxamide -> 5-Amino-1-(5-Phospho-D-ribosyl)imidazole-4-carboxamide + D-erythro-1-(Imidazol-4-yl)glycerol 3-phosphate + L-Glutamate + H+ | cytoplasm | 2.4.2.-, 4.1.3.-, 4.3.2. | ZMO1500 and ZMO1502 | -
imidazoleglycerol-phosphate dehydratase | D-erythro-1-(Imidazol-4-yl)glycerol 3-phosphate -> H2O + 3-(Imidazol-4-yl)-2-oxopropyl phosphate | cytoplasm | 4.2.1.19 | ZMO1503 | -

Subsystem: Histidine Metabolism